Cardiolipin Biosynthesis CL(i-13:0/i-16:0/i-12:0/i-16:0) (SMP0058305, PW059230)

Organism: Homo sapiens
Category: Disease

Reactions
1. NADH + Dihydroxyacetone phosphate + Hydrogen Ion => NAD + Glycerol 3-phosphate; catalyst: Glycerol-3-phosphate dehydrogenase [NAD(+)], cytoplasmic (GPD1)
2. Isotridecanoyl-CoA + Glycerol 3-phosphate => Coenzyme A + LPA(i-13:0/0:0); catalyst: Glycerol-3-phosphate acyltransferase 1, mitochondrial (GPAM)
3. LPA(i-13:0/0:0) + Isohexadecanoyl-CoA => Coenzyme A + PA(i-13:0/i-16:0); catalyst: 1-acyl-sn-glycerol-3-phosphate acyltransferase epsilon (AGPAT5)
4. PA(i-13:0/i-16:0) + Cytidine triphosphate => CDP-DG(i-13:0/i-16:0) + Pyrophosphate; catalyst: Phosphatidate cytidylyltransferase 2 (CDS2); EC 2.7.7.41
5. CDP-DG(i-13:0/i-16:0) + Glycerol 3-phosphate => Cytidine monophosphate + PGP(i-13:0/i-16:0); catalyst: CDP-diacylglycerol--glycerol-3-phosphate 3-phosphatidyltransferase, mitochondrial (PGS1); EC 2.7.8.5
6. Water + PGP(i-13:0/i-16:0) => PG(i-13:0/i-16:0) + Phosphate; catalyst: Phosphatidylglycerophosphatase and protein-tyrosine phosphatase 1 (PTPMT1)
7. PG(i-13:0/i-16:0) + CDP-DG(i-12:0/i-16:0) => CL(i-13:0/i-16:0/i-12:0/i-16:0) + Cytidine monophosphate; catalyst: Cardiolipin synthase (CRLS1)

Linked pathways
Glycolysis via Dihydroxyacetone phosphate

Proteins
Phosphatidate cytidylyltransferase 2 (CDS2, O95674); Cardiolipin synthase (CRLS1, Q9UJA2); CDP-diacylglycerol--glycerol-3-phosphate 3-phosphatidyltransferase, mitochondrial (PGS1, Q32NB8); Glycerol-3-phosphate acyltransferase 1, mitochondrial (GPAM, Q9HCL2); Glycerol-3-phosphate dehydrogenase [NAD(+)], cytoplasmic (GPD1, P21695); Phosphatidylglycerophosphatase and protein-tyrosine phosphatase 1 (PTPMT1, Q8WUK0); 1-acyl-sn-glycerol-3-phosphate acyltransferase epsilon (AGPAT5, Q9NUQ2)

Metabolites
CDP-DG(i-12:0/i-16:0); CDP-DG(i-13:0/i-16:0); CL(i-13:0/i-16:0/i-12:0/i-16:0); Coenzyme A; Cytidine monophosphate; Cytidine triphosphate; Dihydroxyacetone phosphate; Glycerol 3-phosphate; Hydrogen Ion; Isohexadecanoyl-CoA; Isotridecanoyl-CoA; LPA(i-13:0/0:0); NAD; NADH; PA(i-13:0/i-16:0); PG(i-13:0/i-16:0); PGP(i-13:0/i-16:0); Phosphate; Pyrophosphate; Water

Description
Cardiolipin (CL) is an important component of the inner mitochondrial membrane where it constitutes about 20% of the total lipid composition. It is essential for the optimal function of numerous enzymes that are involved in mitochondrial energy metabolism. (Wikipedia) Cardiolipin biosynthesis occurs mainly in the mitochondria, but there also exists an alternative synthesis route for CDP-diacylglycerol that takes place in the endoplasmic reticulum. This second route may supplement this pathway. All membrane-localized enzymes are coloured dark green in the image. First, dihydroxyacetone phosphate (or glycerone phosphate) from glycolysis is used by the cytosolic enzyme glycerol-3-phosphate dehydrogenase [NAD(+)] to synthesize sn-glycerol 3-phosphate. Second, the mitochondrial outer membrane enzyme glycerol-3-phosphate acyltransferase esterifies an acyl-group to the sn-1 position of sn-glycerol 3-phosphate to form 1-acyl-sn-glycerol 3-phosphate (lysophosphatidic acid or LPA). Third, the enzyme 1-acyl-sn-glycerol-3-phosphate acyltransferase converts LPA into phosphatidic acid (PA or 1,2-diacyl-sn-glycerol 3-phosphate) by esterifying an acyl-group to the sn-2 position of the glycerol backbone. PA is then transferred to the inner mitochondrial membrane to continue cardiolipin synthesis. Fourth, magnesium-dependent phosphatidate cytidylyltransferase catalyzes the conversion of PA into CDP-diacylglycerol. Fifth, CDP-diacylglycerol--glycerol-3-phosphate 3-phosphatidyltransferase synthesizes phosphatidylglycerophosphate (PGP). Sixth, phosphatidylglycerophosphatase and protein-tyrosine phosphatase dephosphorylates PGP to form phosphatidylglycerol (PG). Last, cardiolipin synthase catalyzes the synthesis of cardiolipin by transferring a phosphatidyl group from a second CDP-diacylglycerol to PG. It requires a divalent metal cation cofactor. Newly synthesized cardiolipins undergo remodeling, a process carried out by the enzyme tafazzin. A mutated tafazzin gene disrupts this post-synthetic remodeling and causes Barth syndrome (BTHS), an X-linked human disease (PMID: 16973164). BTHS patients seem to lack acyl specificity and consequently, many potential cardiolipin species can exist (PMID: 16226238).

References
PMID 16678169, PMID 21173190, PMID 22409430, PMID 18238778, PMID 16460752, PMID 24549054, PMID 7772607, PMID 14702039, PMID 17974005